Butirosin and neomycin biosynthesis in Listeria monocytogenes serotype 1/2a str. 10-0933
Subsystem of 1196169.3 (emmamglass/PATHGENN), a genome-scale metabolic model of Listeria monocytogenes serotype 1/2a str. 10-0933. It holds 3 reactions and 5 genes.
The model file names no subsystems; reactions are grouped by the subsystem or pathway that their identifiers have in BiGG, VMH, KEGG or MetaCyc, so a group may be only a fragment of its pathway.
The model names genes by KEGG entries, such as lmos:LMOSLCC7179_2265. These are probably homologs, not this organism's own genes.

1. R08911 (rxn15865_c), EC 5.1.3.-
   Butirosin B ⇌ Butirosin A  (cytosol)
   Genes: ag:BAE07069

2. FMN reductase (rxn13939_c), EC 1.5.1.-, 1.5.1.29, 1.5.1.38
   NADPH + FMN + H+ ⇌ NADP + FMNH2  (cytosol)
   Genes: lmos:LMOSLCC7179_2265 or lmr:LMR479A_0316 or lmn:LM5578_1017 or lmt:LMRG_01265

3. FMNH2:NAD+ oxidoreductase (rxn03974_c), EC 1.5.1.-, 1.5.1.29, 1.5.1.39
   NAD + FMNH2 ⇌ NADH + FMN + H+  (cytosol)
   Genes: lmt:LMRG_01265

Genes: ag:BAE07069, lmos:LMOSLCC7179_2265, lmr:LMR479A_0316, lmn:LM5578_1017, lmt:LMRG_01265